THRBIOSYN-GS in an organism or community that the file does not name
Subsystem of filtered-Reactions.tbl (DriesClose/Validation-PaRMMoSaHN), a genome-scale metabolic model of an organism or community that the file does not name. It holds 6 reactions and 6 genes.

- H+ + NADH + L-Aspartate4-semialdehyde => NAD + L-Homoserine in the cytosol. L-Homoserine:NAD+ oxidoreductase (EC 1.1.1.3), encoded by BCPNCO_05280.
- ATP + L-Homoserine => H+ + ADP + O-Phospho-L-homoserine in the cytosol. ATP:L-homoserine O-phosphotransferase (EC 2.7.1.39), encoded by BCPNCO_06490.
- H2O + O-Phospho-L-homoserine <=> Phosphate + L-Threonine in the cytosol. O-phospho-L-homoserine phosphate-lyase (adding water;L-threonine-forming) (EC 4.2.3.1), encoded by BCPNCO_05285 or BCPNCO_16180.
- H+ + NADPH + L-Aspartate4-semialdehyde => NADP + L-Homoserine in the cytosol. L-Homoserine:NADP+ oxidoreductase (EC 1.1.1.3), encoded by BCPNCO_05280.
- Phosphate + NADP + L-Aspartate4-semialdehyde <=> H+ + NADPH + 4-Phospho-L-aspartate in the cytosol. L-Aspartate-4-semialdehyde:NADP+ oxidoreductase (phosphorylating) (EC 1.2.1.11), encoded by BCPNCO_00135 or BCPNCO_03090.
- H2O + 4-(Phosphonooxy)-threonine <=> Phosphate + 4-Hydroxy-L-threonine in the cytosol. O-Phospho-4-hydroxy-L-threonine phospho-lyase (adding water) (EC 4.2.3.1), encoded by BCPNCO_05285 or BCPNCO_16180.